Terpenoid backbone biosynthesis in an organism or community that the file does not name
Subsystem of AAA027L06 (joshamilton/Hamilton_acI_2017), a genome-scale metabolic model of an organism or community that the file does not name. It holds 10 reactions and 6 genes.
The model file names no subsystems; reactions are grouped by the subsystem or pathway that their identifiers have in BiGG, VMH, KEGG or MetaCyc, so a group may be only a fragment of its pathway.

1. ATP: 4-(Cytidine 5'-diphospho)-2-C-methyl-D-erythritol (rxn03908_c), EC 2.7.1.148
   4--cytidine5-diphospho-2-C-methyl-D-erythritol <=> 2-phospho-4--cytidine5-diphospho-2-C-methyl-D-erythritol  (cytosol)
   Genes: AAA027L06_CDS_2267

2. 2-Phospho-4-(cytidine 5'-diphospho)-2-C-methyl-D-erythritol (rxn03910_c), EC 4.6.1.12
   2-phospho-4--cytidine5-diphospho-2-C-methyl-D-erythritol <=> CMP + 2-C-methyl-D-erythritol2-4-cyclodiphosphate  (cytosol)
   Genes: AAA027L06_CDS_2205

3. isopentenyl-diphosphate:NAD(P)+ oxidoreductase (rxn04113_c), EC 1.17.1.2
   1-Hydroxy-2-methyl-2-butenyl 4-diphosphate => Isopentenyldiphosphate  (cytosol)
   Genes: AAA027L06_CDS_2318

4. trans,trans-Farnesyl-diphosphate:isopentenyl-diphosphate (rxn01486_c), EC 2.5.1.29
   Isopentenyldiphosphate + Farnesyldiphosphate => Geranylgeranyl diphosphate  (cytosol)
   Genes: AAA027L06_CDS_1958 or AAA027L06_CDS_1810

5. Geranyl-diphosphate:isopentenyl-diphosphate geranyltrans-transferase (rxn01466_c), EC 2.5.1.10
   Isopentenyldiphosphate + Geranyldiphosphate => Farnesyldiphosphate  (cytosol)
   Genes: AAA027L06_CDS_1958 or unknown genes and AAA027L06_CDS_1810 and unknown gene)

6. Dimethylallyl-diphosphate:isopentenyl-diphosphate (rxn01213_c), EC 2.5.1.1
   Isopentenyldiphosphate + DMAPP => Geranyldiphosphate  (cytosol)
   Genes: unknown genes and AAA027L06_CDS_1810 and unknown gene

7. dimethyallyl diphosphate:NADP+ oxidoreductase (rxn04996_c), EC 1.17.1.2
   1-Hydroxy-2-methyl-2-butenyl 4-diphosphate => DMAPP  (cytosol)
   Genes: AAA027L06_CDS_2318

8. 1-Deoxy-D-xylulose-5-phosphate isomeroreductase (rxn03958_c), EC 1.1.1.267
   2-C-methyl-D-erythritol4-phosphate <=> 1-deoxy-D-xylulose5-phosphate  (cytosol)
   Genes: AAA027L06_CDS_1565

9. 1-hydroxy-2-methyl-2-(E)-butenyl 4-diphosphate reductase (ipdp) (rxn08756_c), EC 1.17.1.2
   1-Hydroxy-2-methyl-2-butenyl 4-diphosphate => Isopentenyldiphosphate  (cytosol)
   Genes: AAA027L06_CDS_2318

10. 1-hydroxy-2-methyl-2-(E)-butenyl 4-diphosphate reductase (dmpp) (rxn08352_c), EC 1.17.1.2
   1-Hydroxy-2-methyl-2-butenyl 4-diphosphate => DMAPP  (cytosol)
   Genes: AAA027L06_CDS_2318

Genes: AAA027L06_CDS_2205, AAA027L06_CDS_1958, AAA027L06_CDS_1810, AAA027L06_CDS_2267, AAA027L06_CDS_2318, AAA027L06_CDS_1565